Model Exported from COBRA Toolbox (emilpaulitz/PCM): MetaCyc:guanosine deoxyribonucleotides de novo biosynthesis I
Organism: an organism or community that the file does not name
3 reactions and 3 genes.

- Adenosine 5-triphosphate + H+, proton + dGDP + 0.00342846 prot_O49203 -> Adenosine 5-diphosphate + dGTP in the chloroplast. ATP:dGDP phosphotransferase (EC 2.7.4.6), encoded by At4g11010.
- Adenosine 5-triphosphate + H+, proton + dGDP + 0.00343365 prot_Q8LAH8 -> Adenosine 5-diphosphate + dGTP in the chloroplast. ATP:dGDP phosphotransferase (EC 2.7.4.6), encoded by At4g23900.
- Adenosine 5-triphosphate + H+, proton + dGDP + 0.00340394 prot_O64903 -> Adenosine 5-diphosphate + dGTP in the chloroplast. ATP:dGDP phosphotransferase (EC 2.7.4.6), encoded by At5g63310.